Cell wall biosynthesis in Streptococcus agalactiae CCUG 49100
Subsystem of AGORA2 Streptococcus agalactiae CCUG 49100, a genome-scale metabolic model of Streptococcus agalactiae CCUG 49100, version 2.01. It holds 60 reactions and 33 genes.

1. R07384 (CDPEAS)
   CMP + 2 H+ + Plasmenylethanolamine <-> 1-Alkenyl-2-acylglycerol + CDP-ethanolamine(1-)  (cytosol)
   Genes: SAG0080_RS114655 or mraY

2. CDP-glycerol polyglycerophosphate glycerophosphotransferase (CDPGLYCGPT)
   N-Acetyl-beta-D-mannosaminyl-1,4-N-acetyl-D- glucosaminyldiphosphoundecaprenol + 45 CDPglycerol <-> 45 CMP + 45 H+ + Prenol-45n teichoic acid  (cytosol)

3. D-alanine-polyphosphoribitol ligase (ALAPGPL)
   45 D-alanine + 45 ATP + Prenol-45n teichoic acid -> 45 AMP + 45 H2O + 45 Diphosphate + Prenol-45n teichoic acid-alanine substituted  (cytosol)
   Genes: SAG0080_RS117160 and SAG0080_RS117170 and (dltC or SAG0080_RS117165) and SAG0080_RS117155

4. Teichoic acid D-alanine substituted export (TECAAE)
   Peptidoglycan polymer (n-1 subunits) + Prenol-45n teichoic acid-alanine substituted <-> glycerol teichoic acid (n=45), linked, D-ala substituted + Undecaprenyl phosphate  (cytosol)

5. UDP-N-acetylglucosamine:undecaprenylphosphate N-acetylglucosamine -1-phosphate transferase (ACGAMT), EC 2.7.8.33
   UDP-N-acetyl-alpha-D-glucosamine(2-) + Undecaprenyl phosphate -> UMP + Undecaprenyl diphospho N-acetyl-glucosamine  (cytosol)
   Genes: SAG0080_RS120185

6. Minor teichoic acid synthesis (n=30) (TECA4S)
   H2O + 30 UDP-N-acetyl-D-galactosamine(2-) + 30 UDPglucose <-> minor teichoic acid (acetylgalactosamine glucose phosphate, n=30) + 30 UDP + 30 UMP  (cytosol)

7. phospho-N-acetylmuramoyl-pentapeptide-transferase (gamma-glutamate) (PAPPT2), EC 2.7.8.13
   UDP-N-acetylmuramoyl-L-alanyl-gamma-D-glutamyl-L-lysyl-D-alanyl-D-alanine + Undecaprenyl phosphate -> Undecaprenyl-diphospho-N-acetylmuramoyl-L-alanyl-gamma-D-glutamyl-L-lysyl-D-alanyl-D-alanine + UMP  (cytosol)
   Genes: SAG0080_RS114655 or mraY

8. UDP-N-acetylglucosamine-N-acetylmuramyl-(pentapeptide)pyrophosphoryl-undecaprenol N-acetylglucosamine transferase (UAGPT2), EC 2.4.1.227
   Undecaprenyl-diphospho-N-acetylmuramoyl-L-alanyl-gamma-D-glutamyl-L-lysyl-D-alanyl-D-alanine + UDP-N-acetyl-alpha-D-glucosamine(2-) -> H+ + Undecaprenyl-diphospho-N-acetylmuramoyl-(N-acetylglucosamine)-L-alanyl-gamma-D-glutamyl-L-lysyl-D-alanyl-D-alanine + UDP  (cytosol)
   Genes: QOR44_RS02635 or SAG0080_RS115465

9. glutamine synthetase (uaaGgla) (GLNSP2), EC 6.3.1.2
   ATP + Ammonium + Undecaprenyl-diphospho-N-acetylmuramoyl-(N-acetylglucosamine)-L-alanyl-gamma-D-glutamyl-L-lysyl-D-alanyl-D-alanine -> ADP + H+ + phosphate + Undecaprenyl-diphospho-N-acetylmuramoyl-(N-acetylglucosamine)-L-alanyl-D-isoglutaminyl-L-lysyl-D-alanyl-D-alanine  (cytosol)
   Genes: SAG0080_RS117290

10. phospho-N-acetylmuramoyl-pentapeptide-transferase (meso-2,6-diaminopimelate) (PAPPT3), EC 2.7.8.13
   Undecaprenyl phosphate + UDP-N-acetylmuramoyl-L-alanyl-D-glutamyl-meso-2,6-diaminopimeloyl-D-alanyl-D-alanine -> Undecaprenyl-diphospho-N-acetylmuramoyl-L-alanyl-D-glutamyl-meso-2,6-diaminopimeloyl-D-alanyl-D-alanine + UMP  (cytosol)
   Genes: SAG0080_RS114655 or mraY

11. UDP-N-acetylglucosamine-N-acetylmuramyl-(pentapeptide)pyrophosphoryl-undecaprenol N-acetylglucosamine transferase (UAGPT3), EC 2.4.1.227
   UDP-N-acetyl-alpha-D-glucosamine(2-) + Undecaprenyl-diphospho-N-acetylmuramoyl-L-alanyl-D-glutamyl-meso-2,6-diaminopimeloyl-D-alanyl-D-alanine -> H+ + Undecaprenyl-diphospho-N-acetylmuramoyl-(N-acetylglucosamine)-L-ala-D-glu-meso-2,6-diaminopimeloyl-D-ala-D-ala + UDP  (cytosol)
   Genes: SAG0080_RS115465 or QOR44_RS02635

12. glutamine synthetase (uaagmda) (GLNSP3), EC 6.3.1.2
   ATP + Ammonium + Undecaprenyl-diphospho-N-acetylmuramoyl-(N-acetylglucosamine)-L-ala-D-glu-meso-2,6-diaminopimeloyl-D-ala-D-ala -> ADP + H+ + phosphate + Undecaprenyl-diphospho-N-acetylmuramoyl-(N-acetylglucosamine)-L-alanyl-D-glutaminyl-meso-2,6-diaminopimeloyl-D-alanyl-D-alanine  (cytosol)
   Genes: SAG0080_RS117290

13. Peptidoglycan subunit synthesis (PEPGLY)
   Peptidoglycan polymer (n-1 subunits) + H+ + Undecaprenyl-diphospho-N-acetylmuramoyl-(N-acetylglucosamine)-L-ala-D-glu-meso-2,6-diaminopimeloyl-D-ala-D-ala -> Peptidoglycan polymer (n subunits) + CO2 + Undecaprenyl diphosphate  (cytosol)
   Genes: SAG0080_RS114705 or SAG0080_RS116505 or SAG0080_RS113450

14. undecaprenyl-diphosphatase (UDCPDP), EC 3.6.1.27
   H2O + Undecaprenyl diphosphate -> H+ + phosphate + Undecaprenyl phosphate  (cytosol)
   Genes: WP_000905327.1 or SAG0080_RS120175

15. Teichoic acid glucose substituted export (TECAGE)
   Peptidoglycan polymer (n-1 subunits) + Prenol-45n teichoic acid-glucose substituted <-> glycerol teichoic acid (n=45), linked, glucose substituted + Undecaprenyl phosphate  (cytosol)

16. Teichoic acid unsubstituted export (TECAUE)
   Peptidoglycan polymer (n-1 subunits) + Prenol-45n teichoic acid <-> glycerol teichoic acid (n=45), linked, unsubstituted + Undecaprenyl phosphate  (cytosol)

17. Polyglycerol-phosphate alpha-glucosyltransferase (PGPGT)
   Prenol-45n teichoic acid + 45 UDPglucose <-> 45 H+ + Prenol-45n teichoic acid-glucose substituted + 45 UDP  (cytosol)

18. Ethanolamine ammonia-lyase (ETHAAL), EC 4.3.1.7
   Ethanolamine -> Acetaldehyde + Ammonium  (cytosol)
   Genes: WP_000572887.1 or SAG0080_RS120440

19. glucosamine-1-phosphate N-acetyltransferase (G1PACT), EC 2.3.1.157
   Acetyl-CoA + D-Glucosamine 1-phosphate -> N-Acetyl-D-glucosamine 1-phosphate + CoA + H+  (cytosol)
   Genes: 1105271.3.553_5_4.peg

20. glutamine synthetase (uaaAgld) (GLNSP1), EC 6.3.1.2
   ATP + Ammonium + Undecaprenyl-diphospho-N-acetylmuramoyl-(N-acetylglucosamine)-L-alanyl-D-glutamyl-L-lysyl-D-alanyl-D-alanine -> ADP + H+ + phosphate + Undecaprenyl-diphospho-N-acetylmuramoyl-(N-acetylglucosamine)-L-alanyl-D-glutaminyl-L-lysyl-D-alanyl-D-alanine  (cytosol)
   Genes: SAG0080_RS117290

21. Hexadecanoyl(palmitoyl)-glycerol-3-phosphate O-acyltransferase (HDG3PACT)
   Glycerol 3-phosphate + fa6coa,Iso-C16:0 CoA Isohexadecanoyl-CoA <-> 1-hexadecanoyl-sn-glycerol 3-phosphate + CoA  (cytosol)
   Genes: WP_001877125.1 or (SAG0080_RS120950 and SAG0080_RS120560)

22. isoheptadecanoyl-UDP-glucosyltransferase (monoglucosyl) (IHDUDPMG)
   1,2-Diisoheptadecanoyl-sn-glycerol + UDPglucose <-> H+ + Monoglucosyl-1,2 diisoheptadecanoylglycerol + UDP  (cytosol)

23. isoheptadecanoyl-UDP-glucosyltransferase (diglucosyl) (IHDUDPG)
   Monoglucosyl-1,2 diisoheptadecanoylglycerol + UDPglucose <-> Diglucosyl-1,2 diisoheptadecanoylglycerol + H+ + UDP  (cytosol)

24. isoheptadecanoyl-lipoteichoic acid synthesis (n=24), linked, unsubstituted (TECA1SI17), EC 2.7.8.12
   24 CDPglycerol + Diglucosyl-1,2 diisoheptadecanoylglycerol <-> 24 CMP + 24 H+ + Isoheptadecanoyllipoteichoic acid (n=24), linked, unsubstituted  (cytosol)

25. Isoheptadecanoyl-lipoteichoic acid synthesis n=24 linked glucose substituted (TECA2SI17)
   Isoheptadecanoyllipoteichoic acid (n=24), linked, unsubstituted + 24 UDPglucose <-> 24 H+ + Isoheptadecanoyllipoteichoic acid (n=24), linked, glucose substituted + 24 UDP  (cytosol)

26. Isoheptadecanoyl-lipoteichoic acid synthesis n=24 unlinked D-alanine substituted (TECA3SI17)
   24 D-alanine + 24 ATP + Isoheptadecanoyllipoteichoic acid (n=24), linked, unsubstituted -> 24 AMP + 24 H2O + Isoheptadecanoyllipoteichoic acid (n=24), linked, D-alanine substituted + 24 Diphosphate  (cytosol)
   Genes: SAG0080_RS117170

27. isoheptadecanoyl-lipoteichoic acid synthesis (n=24), linked, N-acetylglucosamine substituted (TECA5SI17), EC 2.7.8.-
   Isoheptadecanoyllipoteichoic acid (n=24), linked, unsubstituted + 24 UDP-N-acetyl-alpha-D-glucosamine(2-) <-> 24 H+ + Isoheptadecanoyllipoteichoic acid (n=24), linked, N-acetyl-D-glucosamine + 24 UDP  (cytosol)
   Genes: SAG0080_RS120185

28. phosphoglucosamine mutase (PGAMT), EC 5.4.2.10
   D-Glucosamine 1-phosphate <-> D-Glucosamine 6-phosphate  (cytosol)
   Genes: 1105271.3.1751_3.peg

29. Stearoyl-glycerol-3-phosphate O-acyltransferase (SGAT)
   Glycerol 3-phosphate + Stearoyl-CoA (n-C18:0CoA) -> 1-octadecanoyl-sn-glycerol 3-phosphate + CoA  (cytosol)
   Genes: WP_001877125.1 or (SAG0080_RS120950 and SAG0080_RS120560)

30. Stearoyl-UDP-glucosyltransferase monoglucosyl (SUDPMGT)
   1,2-Diacyl-sn-glycerol (dioctadecanoyl, n-C18:0) + UDPglucose -> H+ + Monoglucosyl-1,2 distearoylglycerol + UDP  (cytosol)

31. Stearoyl-UDP-glucosyltransferase diglucosyl (SUDPDGT)
   Monoglucosyl-1,2 distearoylglycerol + UDPglucose -> Diglucosyl-1,2 distearoylglycerol + H+ + UDP  (cytosol)

32. stearoyl-lipoteichoic acid synthesis (n=24), linked, unsubstituted (TECA1S180), EC 2.7.8.12
   24 CDPglycerol + Diglucosyl-1,2 distearoylglycerol <-> 24 CMP + 24 H+ + Stearoyllipoteichoic acid (n=24), linked, unsubstituted  (cytosol)

33. Stearoyl-lipoteichoic acsd synthesis n=24 linked glucose substituted (TECA2S180)
   Stearoyllipoteichoic acid (n=24), linked, unsubstituted + 24 UDPglucose <-> 24 H+ + Stearoyllipoteichoic acid (n=24), linked, glucose substituted + 24 UDP  (cytosol)

34. Stearoyl-lipoteichoic acid synthesis n=24 unlinked D-alanine substituted (TECA3S180)
   24 D-alanine + 24 ATP + Stearoyllipoteichoic acid (n=24), linked, unsubstituted -> 24 AMP + 24 H2O + 24 Diphosphate + Stearoyllipoteichoic acid (n=24), linked, D-alanine substituted  (cytosol)
   Genes: SAG0080_RS117170

35. stearoyl-lipoteichoic acid synthesis (n=24), linked, N-acetylglucosamine substituted (TECA5S180), EC 2.7.8.-
   Stearoyllipoteichoic acid (n=24), linked, unsubstituted + 24 UDP-N-acetyl-alpha-D-glucosamine(2-) <-> 24 H+ + Stearoyllipoteichoic acid (n=24), linked, N-acetyl-D-glucosamine + 24 UDP  (cytosol)
   Genes: SAG0080_RS120185

36. Tetradecanoyl-CoA(myristoyl)-glycerol-3-phosphate O-acyltransferase (TDG3PACT)
   Glycerol 3-phosphate + Tetradecanoyl-CoA (n-C14:0CoA) <-> 1-tetradecanoyl-sn-glycerol 3-phosphate + CoA  (cytosol)
   Genes: WP_001877125.1 or (SAG0080_RS120560 and SAG0080_RS120950)

37. DTDP-4-Dehydrorhamnose 3, 5-Epimerase (TDPDRE), EC 5.1.3.13
   dTDP-4-dehydro-6-deoxy-alpha-D-glucose(2-) -> dTDP-4-dehydro-6-deoxy-L-mannose(2-)  (cytosol)
   Genes: WP_000139159.1 or SAG0080_RS120675

38. anteisoheptadecanoyl-lipoteichoic acid synthesis (n=24), linked, unsubstituted (TECA1SAI17), EC 2.7.8.12
   24 CDPglycerol + Diglucosyl-1,2 dianteisoheptadecanoylglycerol <-> Anteisoheptadecanoyllipoteichoic acid (n=24), linked, unsubstituted + 24 CMP + 24 H+  (cytosol)

39. Anteisoheptadecanoyl-lipoteichoic acid synthesis n=24 linked glucose substituted (TECA2SAI17)
   Anteisoheptadecanoyllipoteichoic acid (n=24), linked, unsubstituted + 24 UDPglucose <-> Anteisoheptadecanoyllipoteichoic acid (n=24), linked, glucose substituted + 24 H+ + 24 UDP  (cytosol)

40. Anteisoheptadecanoyl-lipoteichoic acid synthesis n=24 unlinked D-alanine substituted (TECA3SAI17)
   Anteisoheptadecanoyllipoteichoic acid (n=24), linked, unsubstituted + 24 D-alanine + 24 ATP -> Anteisoheptadecanoyllipoteichoic acid (n=24), linked, D-alanine substituted + 24 AMP + 24 H2O + 24 Diphosphate  (cytosol)
   Genes: SAG0080_RS117170

41. anteisoheptadecanoyl-lipoteichoic acid synthesis (n=24), linked, N-acetylglucosamine substituted (TECA5SAI17), EC 2.7.8.-
   Anteisoheptadecanoyllipoteichoic acid (n=24), linked, unsubstituted + 24 UDP-N-acetyl-alpha-D-glucosamine(2-) <-> Anteisoheptadecanoyllipoteichoic acid (n=24), linked, N-acetyl-D-glucosamine + 24 H+ + 24 UDP  (cytosol)
   Genes: SAG0080_RS120185

42. Myristoyl-lipoteichoic acid synthesis n=24 unlinked D-alanine substituted (TECA3S140)
   24 D-alanine + 24 ATP + Myristoyllipoteichoic acid (n=24), linked, unsubstituted -> 24 AMP + 24 H2O + Myristoyllipoteichoic acid (n=24), linked, D-alanine substituted + 24 Diphosphate  (cytosol)
   Genes: SAG0080_RS117170

43. Palmitoyl-lipoteichoic acid synthesis n=24 unlinked D-alanine substituted (TECA3S160)
   24 D-alanine + 24 ATP + Palmitoyllipoteichoic acid (n=24), linked, unsubstituted -> 24 AMP + 24 H2O + Palmitoyllipoteichoic acid (n=24), linked, D-alanine substituted + 24 Diphosphate  (cytosol)
   Genes: SAG0080_RS117170

44. Anteisopentadecanoyl-lipoteichoic acid synthesis n=24 unlinked D-alanine substituted (TECA3SAI15)
   Anteisopentadecanoyllipoteichoic acid (n=24), linked, unsubstituted + 24 D-alanine + 24 ATP -> Anteisopentadecanoyllipoteichoic acid (n=24), linked, D-alanine substituted + 24 AMP + 24 H2O + 24 Diphosphate  (cytosol)
   Genes: SAG0080_RS117170

45. Isotetradecanoyl-lipoteichoic acid synthesis n=24 unlinked D-alanine substituted (TECA3SI14)
   24 D-alanine + 24 ATP + Isotetradecanoyllipoteichoic acid (n=24), linked, unsubstituted -> 24 AMP + 24 H2O + Isotetradecanoyllipoteichoic acid (n=24), linked, D-alanine substituted + 24 Diphosphate  (cytosol)
   Genes: SAG0080_RS117170

46. Isopentadecanoyl-lipoteichoic acid synthesis n=24 unlinked D-alanine substituted (TECA3SI15)
   24 D-alanine + 24 ATP + Isopentadecanoyllipoteichoic acid (n=24), linked, unsubstituted -> 24 AMP + 24 H2O + Isopentadecanoyllipoteichoic acid (n=24), linked, D-alanine substituted + 24 Diphosphate  (cytosol)
   Genes: SAG0080_RS117170

47. Isohexadecanoyl-lipoteichoic acid synthesis n=24 unlinked D-alanine substituted (TECA3SI16)
   24 D-alanine + 24 ATP + Isohexadecanoyllipoteichoic acid (n=24), linked, unsubstituted -> 24 AMP + 24 H2O + Isohexadecanoyllipoteichoic acid (n=24), linked, D-alanine substituted + 24 Diphosphate  (cytosol)
   Genes: SAG0080_RS117170

48. myristoyl-lipoteichoic acid synthesis (n=24), linked, N-acetylglucosamine substituted (TECA5S140), EC 2.7.8.-
   Myristoyllipoteichoic acid (n=24), linked, unsubstituted + 24 UDP-N-acetyl-alpha-D-glucosamine(2-) <-> 24 H+ + Myristoyllipoteichoic acid (n=24), linked, N-acetyl-D-glucosamine + 24 UDP  (cytosol)
   Genes: SAG0080_RS120185

49. palmitoyl-lipoteichoic acid synthesis (n=24), linked, N-acetylglucosamine substituted (TECA5S160), EC 2.7.8.-
   Palmitoyllipoteichoic acid (n=24), linked, unsubstituted + 24 UDP-N-acetyl-alpha-D-glucosamine(2-) <-> 24 H+ + Palmitoyllipoteichoic acid (n=24), linked, N-acetyl-D-glucosamine + 24 UDP  (cytosol)
   Genes: SAG0080_RS120185

50. anteisopentadecanoyl-lipoteichoic acid synthesis (n=24), linked, N-acetylglucosamine substituted (TECA5SAI15), EC 2.7.8.-
   Anteisopentadecanoyllipoteichoic acid (n=24), linked, unsubstituted + 24 UDP-N-acetyl-alpha-D-glucosamine(2-) <-> Anteisopentadecanoyllipoteichoic acid (n=24), linked, N-acetyl-D-glucosamine + 24 H+ + 24 UDP  (cytosol)
   Genes: SAG0080_RS120185

51. isotetradecanoyl-lipoteichoic acid synthesis (n=24), linked, N-acetylglucosamine substituted (TECA5SI14), EC 2.7.8.-
   Isotetradecanoyllipoteichoic acid (n=24), linked, unsubstituted + 24 UDP-N-acetyl-alpha-D-glucosamine(2-) <-> 24 H+ + Isotetradecanoyllipoteichoic acid (n=24), linked, N-acetyl-D-glucosamine + 24 UDP  (cytosol)
   Genes: SAG0080_RS120185

52. isopentadecanoyl-lipoteichoic acid synthesis (n=24), linked, N-acetylglucosamine substituted (TECA5SI15), EC 2.7.8.-
   Isopentadecanoyllipoteichoic acid (n=24), linked, unsubstituted + 24 UDP-N-acetyl-alpha-D-glucosamine(2-) <-> 24 H+ + Isopentadecanoyllipoteichoic acid (n=24), linked, N-acetyl-D-glucosamine + 24 UDP  (cytosol)
   Genes: SAG0080_RS120185

53. isohexadecanoyl-lipoteichoic acid synthesis (n=24), linked, N-acetylglucosamine substituted (TECA5SI16), EC 2.7.8.-
   Isohexadecanoyllipoteichoic acid (n=24), linked, unsubstituted + 24 UDP-N-acetyl-alpha-D-glucosamine(2-) <-> 24 H+ + Isohexadecanoyllipoteichoic acid (n=24), linked, N-acetyl-D-glucosamine + 24 UDP  (cytosol)
   Genes: SAG0080_RS120185

54. UDP-N-acetylenolpyruvoylglucosamine reductase (UAPGR), EC 1.1.1.158
   H+ + NADPH + UDP-N-acetyl-3-O-(1-carboxyvinyl)-D-glucosamine -> NADP+ + UDP-N-acetylmuramate  (cytosol)
   Genes: SAG0080_RS113165 or murB

55. UDP-N-acetylmuramoyl-L-alanine synthetase (UAMAS), EC 6.3.2.8
   L-alanine + ATP + UDP-N-acetylmuramate -> ADP + H+ + phosphate + UDP-N-acetylmuramoyl-L-alanine  (cytosol)
   Genes: SAG0080_RS118040

56. UDP-N-acetylmuramoyl-L-alanyl-D-glutamate synthetase (UAMAGS), EC 6.3.2.9
   ATP + D-Glutamate + UDP-N-acetylmuramoyl-L-alanine -> ADP + H+ + phosphate + UDP-N-acetylmuramoyl-L-alanyl-D-glutamate  (cytosol)
   Genes: murD or SAG0080_RS115460

57. UDP-N-acetylmuramoyl-L-alanyl-D-glutamate:L-lysine ligase (AMAGLL)
   ATP + L-lysine + UDP-N-acetylmuramoyl-L-alanyl-D-glutamate <-> ADP + H+ + phosphate + UDP-N-acetylmuramoyl-L-alanyl-alpha-D-glutamyl-L-lysine  (cytosol)
   Genes: SAG0080_RS119885 or QOR44_RS02240

58. UDP-N-acetylmuramoyl-L-alanyl-D-glutamyl-meso-2,6-diaminopimelate synthetase (UAAGDS), EC 6.3.2.13
   meso-2,6-Diaminoheptanedioate + ATP + UDP-N-acetylmuramoyl-L-alanyl-D-glutamate -> ADP + H+ + phosphate + UDP-N-acetylmuramoyl-L-alanyl-D-gamma-glutamyl-meso-2,6-diaminopimelate  (cytosol)

59. UDP-N-acetylmuramoyl-L-alanyl-D-glutamyl-meso-2,6-diaminopimeloyl-D-alanyl-D-alanine synthetase (UGMDDS), EC 6.3.2.15
   D-Alanyl-D-alanine + ATP + UDP-N-acetylmuramoyl-L-alanyl-D-gamma-glutamyl-meso-2,6-diaminopimelate -> ADP + H+ + phosphate + UDP-N-acetylmuramoyl-L-alanyl-D-glutamyl-meso-2,6-diaminopimeloyl-D-alanyl-D-alanine  (cytosol)

60. Undecaprenyl diphosphate synthase (UDCPDPS), EC 2.5.1.31
   Farnesyl diphosphate + 8 Isopentenyl diphosphate -> 8 Diphosphate + Undecaprenyl diphosphate  (cytosol)
   Genes: SAG0080_RS114230